# Cardiolipin Biosynthesis CL(i-14:0/i-21:0/23:0/24:0) (SMP0581963)

Organism: Bos taurus
Category: Metabolite Pathway / Metabolic
Propagated by homology from SMP0486574

## Description
Cardiolipin (CL) is an important component of the inner mitochondrial membrane where it constitutes about 20% of the total lipid composition. It is essential for the optimal function of numerous enzymes that are involved in mitochondrial energy metabolism (Wikipedia). Cardiolipin biosynthesis occurs mainly in the mitochondria, but there also exists an alternative synthesis route for CDP-diacylglycerol that takes place in the endoplasmic reticulum. This second route may supplement this pathway. All membrane-localized enzymes are coloured dark green in the image. First, dihydroxyacetone phosphate (or glycerone phosphate) from glycolysis is used by the cytosolic enzyme glycerol-3-phosphate dehydrogenase [NAD(+)] to synthesize sn-glycerol 3-phosphate. Second, the mitochondrial outer membrane enzyme glycerol-3-phosphate acyltransferase esterifies an acyl-group to the sn-1 position of sn-glycerol 3-phosphate to form 1-acyl-sn-glycerol 3-phosphate (lysophosphatidic acid or LPA). Third, the enzyme 1-acyl-sn-glycerol-3-phosphate acyltransferase converts LPA into phosphatidic acid (PA or 1,2-diacyl-sn-glycerol 3-phosphate) by esterifying an acyl-group to the sn-2 position of the glycerol backbone. PA is then transferred to the inner mitochondrial membrane to continue cardiolipin synthesis. Fourth, magnesium-dependent phosphatidate cytidylyltransferase catalyzes the conversion of PA into CDP-diacylglycerol. Fifth, CDP-diacylglycerol--glycerol-3-phosphate 3-phosphatidyltransferase synthesizes phosphatidylglycerophosphate (PGP). Sixth, phosphatidylglycerophosphatase and protein-tyrosine phosphatase dephosphorylates PGP to form phosphatidylglycerol (PG). Last, cardiolipin synthase catalyzes the synthesis of cardiolipin by transferring a phosphatidyl group from a second CDP-diacylglycerol to PG. It requires a divalent metal cation cofactor.

## Proteins
Glycerol-3-phosphate dehydrogenase [NAD(+)], cytoplasmic (GPD1, Q5EA88); Glycerol-3-phosphate dehydrogenase [NAD(+)], cytoplasmic (GPD1, Q2HJE6); Phosphatidate cytidylyltransferase 2 (CDS2, A0JNC1); CDP-diacylglycerol--glycerol-3-phosphate 3-phosphatidyltransferase, mitochondrial (PGS1, Q2KJ28); Glycerol-3-phosphate acyltransferase; 1-Acyl-sn-glycerol-3-phosphate acyltransferase epsilon; Phosphatidylglycerophosphatase and protein-tyrosine phosphatase 1; Cardiolipin synthase

## Genes in the diagram
GPAM, AGPAT4, PTPMT1, CRLS1

## Metabolites
CDP-DG(i-14:0/i-21:0); Coenzyme A; Cytidine monophosphate; Cytidine triphosphate; Dihydroxyacetone phosphate; Glycerol 3-phosphate; Hydrogen Ion; Isoheneicosanoyl-CoA; Isotetradecanoyl-CoA; LysoPA(i-14:0/0:0); NAD; NADH; PG(16:0/16:0); Phosphate; Pyrophosphate; Water

## Reactions among these elements
1. Dihydroxyacetone phosphate + NADH => Glycerol 3-phosphate + NAD; catalysed by Glycerol-3-phosphate dehydrogenase [NAD(+)], cytoplasmic (GPD1)
2. Isotetradecanoyl-CoA + Glycerol 3-phosphate => Coenzyme A + LysoPA(i-14:0/0:0); catalysed by Glycerol-3-phosphate acyltransferase

## References
PMID 16305752, PMID 16276094, PMID 19393038